ME_matrix_GlcAer_WT (opencobra/cobratoolbox): Murein Biosynthesis
Organism: an organism or community that the file does not name
5 reactions.
The model file names no subsystems; reactions are grouped by the subsystem or pathway that their identifiers have in BiGG, VMH, KEGG or MetaCyc, so a group may be only a fragment of its pathway.

1. Murein L,D-carboxypeptidase (murein5px4p) (periplasm) (MLDCP1App), EC 3.4.17.13
   H2O + Two disacharide linked murein units, pentapeptide crosslinked tetrapeptide (A2pm->D-ala) (middle of chain) → D-Alanyl-D-alanine + Two disacharide linked murein units, tripeptide crosslinked tetrapeptide (A2pm->D-ala) (middle of chain)  (compartment p)

2. Murein L,D-carboxypeptidase (murein4p4p) (periplasm) (MLDCP1Bpp), EC 3.4.17.13
   H2O + Two linked disacharide tetrapeptide murein units (uncrosslinked, middle of chain) → ala-D + Two linked disacharide tetrapeptide and tripeptide murein units (uncrosslinked, middle of chain)  (compartment p)

3. Murein L,D-carboxypeptidase (murein4p3p) (periplasm) (MLDCP2Bpp), EC 3.4.17.13
   H2O + Two linked disacharide tetrapeptide and tripeptide murein units (uncrosslinked, middle of chain) → ala-D + Two linked disacharide tripeptide murein units (uncrosslinked, middle of chain)  (compartment p)

4. Murein L,D-carboxypeptidase (murein5p5p) (periplasm) (MLDCP2App), EC 3.4.17.13
   H2O + Two linked disacharide pentapeptide murein units (uncrosslinked, middle of chain) → D-Alanyl-D-alanine + Two linked disacharide pentapeptide and tripeptide murein units (uncrosslinked, middle of chain)  (compartment p)

5. Murein L,D-carboxypeptidase (murein5px3p) (periplasm) (MLDCP3App), EC 3.4.17.13
   H2O + Two disacharide linked murein units, pentapeptide corsslinked tripeptide (A2pm->A2pm) (middle of chain) → D-Alanyl-D-alanine + Two disacharide linked murein units, tripeptide crosslinked tripeptide (A2pm->A2pm) (middle of chain)  (compartment p)